One subsystem of 520.1019 (emmamglass/ProbioticsAndWomensHealth), a genome-scale metabolic model of Bordetella pertussis: 7 reactions and 6 genes.
The model file names no subsystems; reactions are grouped by the subsystem or pathway that their identifiers have in BiGG, VMH, KEGG or MetaCyc, so a group may be only a fragment of its pathway.
Gene identifiers with a prefix, such as hoh:Hoch_5279, appear to be sequence matches in KEGG and can belong to other species.

reaction | equation | compartment | EC | gene rule | PMID
4-fluorobenzoate,NADH:oxygen oxidoreductase (1,2-hydroxylating) | 4-Fluorobenzoate + NADH + O2 + H+ <=> 4-Fluorocyclohexadiene-cis,cis-1,2-diol-1-carboxylate + NAD | cytosol | 1.14.12.10 | hoh:Hoch_5279 or rhz:RHPLAN_32520 or sals:SLNWT_0066 | -
2-fluorobenzoate,NADH:oxygen oxidoreductase (1,2-hydroxylating) | 2-Fluorobenzoate + NADH + O2 + H+ <=> 2-Fluorocyclohexadiene-cis,cis-1,2-diol-1-carboxylate + NAD | cytosol | 1.14.12.10 | hoh:Hoch_5279 or rhz:RHPLAN_32520 or sals:SLNWT_0066 | -
3-fluorobenzoate,NADH:oxygen oxidoreductase (1,2-hydroxylating) | 3-Fluorobenzoate + NADH + O2 + H+ <=> 3-Fluorocyclohexadiene-cis,cis-1,2-diol-1-carboxylate + NAD | cytosol | 1.14.12.10 | hoh:Hoch_5279 or rhz:RHPLAN_32520 or sals:SLNWT_0066 | -
2-fluorobenzoate,NADH:oxygen oxidoreductase (1,2-hydroxylating) | NADH + O2 + H+ + 2-Fluorobenzoate <=> 6-Fluorocyclohexadiene-cis,cis-1,2-diol-1-carboxylate + NAD | cytosol | 1.14.12.10 | hoh:Hoch_5279 or rhz:RHPLAN_32520 or sals:SLNWT_0066 | -
3-fluorobenzoate,NADH:oxygen oxidoreductase (1,2-hydroxylating) | NADH + O2 + H+ + 3-Fluorobenzoate <=> 5-Fluorocyclohexadiene-cis,cis-1,2-diol-1-carboxylate + NAD | cytosol | 1.14.12.10 | hoh:Hoch_5279 or rhz:RHPLAN_32520 or sals:SLNWT_0066 | -
5-fluoromuconolactone lactonohydrolase | 5-Fluoromuconolactone + H2O <=> F- + 2 H+ + Maleylacetate | cytosol | 3.1.1.45 | sacg:FDZ84_01025 or bbm:BN115_1289 or bpe:BP1256 | -
4-fluoromuconolactone lactonohydrolase | 4-Fluoromuconolactone + H2O <=> 2 H+ + F- + Maleylacetate | cytosol | 3.1.1.45 | sacg:FDZ84_01025 or bbm:BN115_1289 or bpe:BP1256 | -

Subsystem: Fluorobenzoate degradation